# Metabolic pathways - Chlorobaculum limnaeum (part 1 of 6)
KEGG pathway clz01100
Organism: Chlorobaculum limnaeum (Prokaryotes > Bacteria > Chlorobiota > Chlorobaculum)
Genes are placed on KEGG's reference pathway by orthology. The organism may not use every step.
Class: Pathway map

[Fatty acid biosynthesis, elongation (module M00083, complete in this genome)]
Step 1: Acetyl-[acyl-carrier protein] + Malonyl-[acyl-carrier protein] <=> Acetoacetyl-[acp]. Acetyl-[acyl-carrier protein] + Malonyl-[acyl-carrier protein] <=> Acetoacetyl-[acp] + CO2 + Acyl-carrier protein (R04355, EC 2.3.1.179). Catalysed by 3-oxoacyl-[acyl-carrier-protein] synthase II: BIU88_11810.
Step 2: Acetoacetyl-[acp] <=> (3R)-3-Hydroxybutanoyl-[acyl-carrier protein]. (3R)-3-Hydroxybutanoyl-[acyl-carrier protein] + NADP+ <=> Acetoacetyl-[acp] + NADPH + H+ (R04533, EC 1.1.1.100). Catalysed by 3-oxoacyl-[acyl-carrier protein] reductase: BIU88_00510, BIU88_04490, BIU88_06460, BIU88_11800.
Step 3: (3R)-3-Hydroxybutanoyl-[acyl-carrier protein] <=> But-2-enoyl-[acyl-carrier protein]. (3R)-3-Hydroxybutanoyl-[acyl-carrier protein] <=> But-2-enoyl-[acyl-carrier protein] + H2O (R04428, EC 4.2.1.59). Catalysed by UDP-3-O-[3-hydroxymyristoyl] N-acetylglucosamine deacetylase / 3-hydroxyacyl-[acyl-carrier-protein] dehydratase: BIU88_02380.
Step 4: But-2-enoyl-[acyl-carrier protein] <=> Butyryl-[acp]. Butyryl-[acp] + NAD+ <=> But-2-enoyl-[acyl-carrier protein] + NADH + H+ (R04429, EC 1.3.1.9). Catalysed by enoyl-[acyl-carrier protein] reductase I: BIU88_01700. Alternatively: Butyryl-[acp] + NADP+ <=> But-2-enoyl-[acyl-carrier protein] + NADPH + H+ (R04430, EC 1.3.1.10). Catalysed by enoyl-[acyl-carrier protein] reductase I: BIU88_01700.
Step 5: Butyryl-[acp] + Malonyl-[acyl-carrier protein] <=> 3-Oxohexanoyl-[acp]. Butyryl-[acp] + Malonyl-[acyl-carrier protein] <=> 3-Oxohexanoyl-[acp] + CO2 + Acyl-carrier protein (R04952, EC 2.3.1.179). Catalysed by 3-oxoacyl-[acyl-carrier-protein] synthase II: BIU88_11810.
Step 6: 3-Oxohexanoyl-[acp] <=> (3R)-3-Hydroxyhexanoyl-[acyl-carrier protein]. (3R)-3-Hydroxyhexanoyl-[acyl-carrier protein] + NADP+ <=> 3-Oxohexanoyl-[acp] + NADPH + H+ (R04953, EC 1.1.1.100). Catalysed by 3-oxoacyl-[acyl-carrier protein] reductase: BIU88_00510, BIU88_04490, BIU88_06460, BIU88_11800.
Step 7: (3R)-3-Hydroxyhexanoyl-[acyl-carrier protein] <=> trans-Hex-2-enoyl-[acp]. (3R)-3-Hydroxyhexanoyl-[acyl-carrier protein] <=> trans-Hex-2-enoyl-[acp] + H2O (R04954, EC 4.2.1.59). Catalysed by UDP-3-O-[3-hydroxymyristoyl] N-acetylglucosamine deacetylase / 3-hydroxyacyl-[acyl-carrier-protein] dehydratase: BIU88_02380.
Step 8: trans-Hex-2-enoyl-[acp] <=> Hexanoyl-[acp]. Hexanoyl-[acp] + NAD+ <=> trans-Hex-2-enoyl-[acp] + NADH + H+ (R04955, EC 1.3.1.9). Catalysed by enoyl-[acyl-carrier protein] reductase I: BIU88_01700. Alternatively: Hexanoyl-[acp] + NADP+ <=> trans-Hex-2-enoyl-[acp] + NADPH + H+ (R04956, EC 1.3.1.10). Catalysed by enoyl-[acyl-carrier protein] reductase I: BIU88_01700.
Step 9: Hexanoyl-[acp] + Malonyl-[acyl-carrier protein] <=> 3-Oxooctanoyl-[acp]. Hexanoyl-[acp] + Malonyl-[acyl-carrier protein] <=> 3-Oxooctanoyl-[acp] + CO2 + Acyl-carrier protein (R04957, EC 2.3.1.179). Catalysed by 3-oxoacyl-[acyl-carrier-protein] synthase II: BIU88_11810.
Step 10: 3-Oxooctanoyl-[acp] <=> (3R)-3-Hydroxyoctanoyl-[acyl-carrier protein]. (3R)-3-Hydroxyoctanoyl-[acyl-carrier protein] + NADP+ <=> 3-Oxooctanoyl-[acp] + NADPH + H+ (R04536, EC 1.1.1.100). Catalysed by 3-oxoacyl-[acyl-carrier protein] reductase: BIU88_00510, BIU88_04490, BIU88_06460, BIU88_11800.
Step 11: (3R)-3-Hydroxyoctanoyl-[acyl-carrier protein] <=> trans-Oct-2-enoyl-[acp]. (3R)-3-Hydroxyoctanoyl-[acyl-carrier protein] <=> trans-Oct-2-enoyl-[acp] + H2O (R04537, EC 4.2.1.59). Catalysed by UDP-3-O-[3-hydroxymyristoyl] N-acetylglucosamine deacetylase / 3-hydroxyacyl-[acyl-carrier-protein] dehydratase: BIU88_02380.
Step 12: trans-Oct-2-enoyl-[acp] <=> Octanoyl-[acp]. Octanoyl-[acp] + NAD+ <=> trans-Oct-2-enoyl-[acp] + NADH + H+ (R04958, EC 1.3.1.9). Catalysed by enoyl-[acyl-carrier protein] reductase I: BIU88_01700. Alternatively: Octanoyl-[acp] + NADP+ <=> trans-Oct-2-enoyl-[acp] + NADPH + H+ (R04959, EC 1.3.1.10). Catalysed by enoyl-[acyl-carrier protein] reductase I: BIU88_01700.
Step 13: Octanoyl-[acp] + Malonyl-[acyl-carrier protein] <=> 3-Oxodecanoyl-[acp]. Octanoyl-[acp] + Malonyl-[acyl-carrier protein] <=> 3-Oxodecanoyl-[acp] + CO2 + Acyl-carrier protein (R04960, EC 2.3.1.179). Catalysed by 3-oxoacyl-[acyl-carrier-protein] synthase II: BIU88_11810.
Step 14: 3-Oxodecanoyl-[acp] <=> (3R)-3-Hydroxydecanoyl-[acyl-carrier protein]. (3R)-3-Hydroxydecanoyl-[acyl-carrier protein] + NADP+ <=> 3-Oxodecanoyl-[acp] + NADPH (R04534, EC 1.1.1.100). Catalysed by 3-oxoacyl-[acyl-carrier protein] reductase: BIU88_00510, BIU88_04490, BIU88_06460, BIU88_11800.
Step 15: (3R)-3-Hydroxydecanoyl-[acyl-carrier protein] <=> trans-Dec-2-enoyl-[acp]. (3R)-3-Hydroxydecanoyl-[acyl-carrier protein] <=> trans-Dec-2-enoyl-[acp] + H2O (R04535, EC 4.2.1.59). Catalysed by UDP-3-O-[3-hydroxymyristoyl] N-acetylglucosamine deacetylase / 3-hydroxyacyl-[acyl-carrier-protein] dehydratase: BIU88_02380.
Step 16: trans-Dec-2-enoyl-[acp] <=> Decanoyl-[acp]. Decanoyl-[acp] + NAD+ <=> trans-Dec-2-enoyl-[acp] + NADH + H+ (R04961, EC 1.3.1.9). Catalysed by enoyl-[acyl-carrier protein] reductase I: BIU88_01700. Alternatively: Decanoyl-[acp] + NADP+ <=> trans-Dec-2-enoyl-[acp] + NADPH + H+ (R04962, EC 1.3.1.10). Catalysed by enoyl-[acyl-carrier protein] reductase I: BIU88_01700.
Step 17: Decanoyl-[acp] + Malonyl-[acyl-carrier protein] <=> 3-Oxododecanoyl-[acp]. Decanoyl-[acp] + Malonyl-[acyl-carrier protein] <=> 3-Oxododecanoyl-[acp] + CO2 + Acyl-carrier protein (R04963, EC 2.3.1.179). Catalysed by 3-oxoacyl-[acyl-carrier-protein] synthase II: BIU88_11810.
Step 18: 3-Oxododecanoyl-[acp] <=> (3R)-3-Hydroxydodecanoyl-[acyl-carrier protein]. (3R)-3-Hydroxydodecanoyl-[acyl-carrier protein] + NADP+ <=> 3-Oxododecanoyl-[acp] + NADPH + H+ (R04964, EC 1.1.1.100). Catalysed by 3-oxoacyl-[acyl-carrier protein] reductase: BIU88_00510, BIU88_04490, BIU88_06460, BIU88_11800.
Step 19: (3R)-3-Hydroxydodecanoyl-[acyl-carrier protein] <=> trans-Dodec-2-enoyl-[acp]. (3R)-3-Hydroxydodecanoyl-[acyl-carrier protein] <=> trans-Dodec-2-enoyl-[acp] + H2O (R04965, EC 4.2.1.59). Catalysed by UDP-3-O-[3-hydroxymyristoyl] N-acetylglucosamine deacetylase / 3-hydroxyacyl-[acyl-carrier-protein] dehydratase: BIU88_02380.
Step 20: trans-Dodec-2-enoyl-[acp] <=> Dodecanoyl-[acyl-carrier protein]. Dodecanoyl-[acyl-carrier protein] + NAD+ <=> trans-Dodec-2-enoyl-[acp] + NADH + H+ (R04724, EC 1.3.1.9). Catalysed by enoyl-[acyl-carrier protein] reductase I: BIU88_01700. Alternatively: Dodecanoyl-[acyl-carrier protein] + NADP+ <=> trans-Dodec-2-enoyl-[acp] + NADPH + H+ (R04725, EC 1.3.1.10). Catalysed by enoyl-[acyl-carrier protein] reductase I: BIU88_01700.
Step 21: Dodecanoyl-[acyl-carrier protein] + Malonyl-[acyl-carrier protein] <=> 3-Oxotetradecanoyl-[acp]. Dodecanoyl-[acyl-carrier protein] + Malonyl-[acyl-carrier protein] <=> 3-Oxotetradecanoyl-[acp] + CO2 + Acyl-carrier protein (R04726, EC 2.3.1.179). Catalysed by 3-oxoacyl-[acyl-carrier-protein] synthase II: BIU88_11810.
Step 22: 3-Oxotetradecanoyl-[acp] <=> (3R)-3-Hydroxytetradecanoyl-[acyl-carrier protein]. (3R)-3-Hydroxytetradecanoyl-[acyl-carrier protein] + NADP+ <=> 3-Oxotetradecanoyl-[acp] + NADPH + H+ (R04566, EC 1.1.1.100). Catalysed by 3-oxoacyl-[acyl-carrier protein] reductase: BIU88_00510, BIU88_04490, BIU88_06460, BIU88_11800.
Step 23: (3R)-3-Hydroxytetradecanoyl-[acyl-carrier protein] <=> trans-Tetradec-2-enoyl-[acp]. (3R)-3-Hydroxytetradecanoyl-[acyl-carrier protein] <=> trans-Tetradec-2-enoyl-[acp] + H2O (R04568, EC 4.2.1.59). Catalysed by UDP-3-O-[3-hydroxymyristoyl] N-acetylglucosamine deacetylase / 3-hydroxyacyl-[acyl-carrier-protein] dehydratase: BIU88_02380.
Step 24: trans-Tetradec-2-enoyl-[acp] <=> Tetradecanoyl-[acp]. Tetradecanoyl-[acp] + NAD+ <=> trans-Tetradec-2-enoyl-[acp] + NADH + H+ (R04966, EC 1.3.1.9). Catalysed by enoyl-[acyl-carrier protein] reductase I: BIU88_01700. Alternatively: Tetradecanoyl-[acp] + NADP+ <=> trans-Tetradec-2-enoyl-[acp] + NADPH + H+ (R04967, EC 1.3.1.10). Catalysed by enoyl-[acyl-carrier protein] reductase I: BIU88_01700.
Step 25: Tetradecanoyl-[acp] + Malonyl-[acyl-carrier protein] <=> 3-Oxohexadecanoyl-[acp]. Tetradecanoyl-[acp] + Malonyl-[acyl-carrier protein] <=> 3-Oxohexadecanoyl-[acp] + CO2 + Acyl-carrier protein (R04968, EC 2.3.1.179). Catalysed by 3-oxoacyl-[acyl-carrier-protein] synthase II: BIU88_11810.
Step 26: 3-Oxohexadecanoyl-[acp] <=> (3R)-3-Hydroxypalmitoyl-[acyl-carrier protein]. (3R)-3-Hydroxypalmitoyl-[acyl-carrier protein] + NADP+ <=> 3-Oxohexadecanoyl-[acp] + NADPH + H+ (R04543, EC 1.1.1.100). Catalysed by 3-oxoacyl-[acyl-carrier protein] reductase: BIU88_00510, BIU88_04490, BIU88_06460, BIU88_11800.
Step 27: (3R)-3-Hydroxypalmitoyl-[acyl-carrier protein] <=> trans-Hexadec-2-enoyl-[acp]. (3R)-3-Hydroxypalmitoyl-[acyl-carrier protein] <=> trans-Hexadec-2-enoyl-[acp] + H2O (R04544, EC 4.2.1.59). Catalysed by UDP-3-O-[3-hydroxymyristoyl] N-acetylglucosamine deacetylase / 3-hydroxyacyl-[acyl-carrier-protein] dehydratase: BIU88_02380.
Step 28: trans-Hexadec-2-enoyl-[acp] <=> Hexadecanoyl-[acp]. Hexadecanoyl-[acp] + NAD+ <=> trans-Hexadec-2-enoyl-[acp] + NADH + H+ (R04969, EC 1.3.1.9). Catalysed by enoyl-[acyl-carrier protein] reductase I: BIU88_01700. Alternatively: Hexadecanoyl-[acp] + NADP+ <=> trans-Hexadec-2-enoyl-[acp] + NADPH + H+ (R04970, EC 1.3.1.10). Catalysed by enoyl-[acyl-carrier protein] reductase I: BIU88_01700.

[Reductive citrate cycle (Arnon-Buchanan cycle) (module M00173, complete in this genome)]
Step 1: Acetyl-CoA <=> Pyruvate. 2 Reduced ferredoxin + Acetyl-CoA + CO2 + 2 H+ <=> 2 Oxidized ferredoxin + Pyruvate + CoA (R01196, EC 1.2.7.1, 1.2.7.11). Catalysed by 2-oxoglutarate/2-oxoacid ferredoxin oxidoreductase subunit alpha: BIU88_00620, BIU88_05585; 2-oxoglutarate/2-oxoacid ferredoxin oxidoreductase subunit beta: BIU88_00615, BIU88_05590; pyruvate-ferredoxin/flavodoxin oxidoreductase: BIU88_02550. Alternatively: Pyruvate + CoA + Oxidized flavodoxin <=> Acetyl-CoA + CO2 + Reduced flavodoxin (R10866, EC 1.2.8.1). Catalysed by pyruvate-ferredoxin/flavodoxin oxidoreductase: BIU88_02550.
Step 2: Pyruvate <=> Phosphoenolpyruvate. ATP + Pyruvate + Orthophosphate <=> AMP + Phosphoenolpyruvate + Diphosphate (R00206, EC 2.7.9.1). Catalysed by pyruvate, orthophosphate dikinase: BIU88_02275.
Step 3: Phosphoenolpyruvate <=> Oxaloacetate. Orthophosphate + Oxaloacetate <=> H2O + Phosphoenolpyruvate + CO2 (R00345, EC 4.1.1.31). Catalysed by phosphoenolpyruvate carboxylase: BIU88_02490.
  Alternative to steps 2-3: Pyruvate <=> Oxaloacetate. ATP + Pyruvate + HCO3- <=> ADP + Orthophosphate + Oxaloacetate (R00344, EC 6.4.1.1). Catalysed by pyruvate carboxylase subunit B: BIU88_06930.
Step 4: Oxaloacetate <=> (S)-Malate. (S)-Malate + NAD+ <=> Oxaloacetate + NADH + H+ (R00342, EC 1.1.1.37). Catalysed by malate dehydrogenase: BIU88_03150.
Step 5: (S)-Malate <=> Fumarate. (S)-Malate <=> Fumarate + H2O (R01082, EC 4.2.1.2). Catalysed by fumarate hydratase, class I: BIU88_06935.
Step 6: Fumarate <=> Succinate. Quinone + Succinate <=> Hydroquinone + Fumarate (R02164, EC 1.3.5.1). Catalysed by succinate dehydrogenase flavoprotein subunit: BIU88_10940, sdhA (BIU88_12390); succinate dehydrogenase iron-sulfur subunit: BIU88_10935, BIU88_12395; succinate dehydrogenase cytochrome b subunit: BIU88_10930, BIU88_12385.
Step 7: Succinate <=> Succinyl-CoA. ATP + Succinate + CoA <=> ADP + Orthophosphate + Succinyl-CoA (R00405, EC 6.2.1.5). Catalysed by succinyl-CoA synthetase alpha subunit: BIU88_01215; succinyl-CoA synthetase beta subunit: BIU88_09780.
Step 8: Succinyl-CoA <=> 2-Oxoglutarate. 2 Reduced ferredoxin + Succinyl-CoA + CO2 + 2 H+ <=> 2 Oxidized ferredoxin + 2-Oxoglutarate + CoA (R01197, EC 1.2.7.11, 1.2.7.3). Catalysed by 2-oxoglutarate/2-oxoacid ferredoxin oxidoreductase subunit alpha: BIU88_00620, BIU88_05585; 2-oxoglutarate/2-oxoacid ferredoxin oxidoreductase subunit beta: BIU88_00615, BIU88_05590.
Step 9: 2-Oxoglutarate <=> Isocitrate. Isocitrate + NADP+ <=> 2-Oxoglutarate + CO2 + NADPH + H+ (R00267, EC 1.1.1.42). Catalysed by isocitrate dehydrogenase: BIU88_01705.
Step 10: Isocitrate <=> cis-Aconitate. Isocitrate <=> cis-Aconitate + H2O (R01900, EC 4.2.1.3). Catalysed by aconitate hydratase 2 / 2-methylisocitrate dehydratase: BIU88_08500.
Step 11: cis-Aconitate <=> Citrate. Citrate <=> cis-Aconitate + H2O (R01325, EC 4.2.1.3). Catalysed by aconitate hydratase 2 / 2-methylisocitrate dehydratase: BIU88_08500.
Step 12: Citrate <=> (3S)-Citryl-CoA. Reaction R01322. No gene is listed for this step.
Step 13: (3S)-Citryl-CoA <=> Oxaloacetate + Acetyl-CoA. Reaction R00354. No gene is listed for this step.
  Alternative to steps 12-13: Citrate <=> Acetyl-CoA. ATP + Citrate + CoA <=> ADP + Orthophosphate + Acetyl-CoA + Oxaloacetate (R00352, EC 2.3.3.8). Catalysed by ATP-citrate lyase alpha-subunit: BIU88_05570; ATP-citrate lyase beta-subunit: BIU88_05565.

[Citrate cycle (TCA cycle, Krebs cycle) (module M00009, complete in this genome)]
Step 1: Acetyl-CoA + Oxaloacetate <=> Citrate. Citrate + CoA <=> Acetyl-CoA + H2O + Oxaloacetate (R00351, EC 2.3.3.1). Catalysed by citrate synthase: BIU88_09920.
Step 2: Citrate <=> Isocitrate. Reaction R01325 (BIU88_08500), as in step 11 of module M00173. Then: Reaction R01900 (BIU88_08500), as in step 10 of module M00173. Alternatively: Citrate <=> Isocitrate (R01324, EC 4.2.1.3). Catalysed by aconitate hydratase 2 / 2-methylisocitrate dehydratase: BIU88_08500.
Step 3: Isocitrate <=> 2-Oxoglutarate. Isocitrate + NADP+ <=> Oxalosuccinate + NADPH + H+ (R01899, EC 1.1.1.42). Catalysed by isocitrate dehydrogenase: BIU88_01705. Then: Oxalosuccinate <=> 2-Oxoglutarate + CO2 (R00268, EC 1.1.1.42). Catalysed by isocitrate dehydrogenase: BIU88_01705. Alternatively: Reaction R00267 (BIU88_01705), as in step 9 of module M00173.
Step 4: 2-Oxoglutarate + Enzyme N6-(lipoyl)lysine => [Dihydrolipoyllysine-residue succinyltransferase] S-succinyldihydrolipoyllysine. Reaction R00621 then R03316 or R01700. No gene is listed for this step.
Step 5: [Dihydrolipoyllysine-residue succinyltransferase] S-succinyldihydrolipoyllysine => Succinyl-CoA + Enzyme N6-(dihydrolipoyl)lysine. Reaction R02570. No gene is listed for this step.
Step 6: Enzyme N6-(dihydrolipoyl)lysine <=> Enzyme N6-(lipoyl)lysine. Enzyme N6-(dihydrolipoyl)lysine + NAD+ <=> Enzyme N6-(lipoyl)lysine + NADH + H+ (R07618, EC 1.8.1.4). Catalysed by dihydrolipoyl dehydrogenase: BIU88_04405.
  Alternative to steps 4-5: 2-Oxoglutarate <=> Succinyl-CoA. Reaction R01197 (BIU88_00620, BIU88_05585, BIU88_00615, BIU88_05590), as in step 8 of module M00173.
Step 7: Succinyl-CoA <=> Succinate. Reaction R00405 (BIU88_01215, BIU88_09780), as in step 7 of module M00173.
Step 8: Succinate <=> Fumarate. Reaction R02164 (BIU88_10940, sdhA, BIU88_10935, BIU88_12395, BIU88_10930, BIU88_12385), as in step 6 of module M00173.
Step 9: Fumarate <=> (S)-Malate. Reaction R01082 (BIU88_06935), as in step 5 of module M00173.
Step 10: (S)-Malate <=> Oxaloacetate. Reaction R00342 (BIU88_03150), as in step 4 of module M00173.

[Pentose phosphate pathway (Pentose phosphate cycle) (module M00004, complete in this genome)]
Step 1: beta-D-Glucose 6-phosphate <=> D-Glucono-1,5-lactone 6-phosphate. beta-D-Glucose 6-phosphate + NADP+ <=> D-Glucono-1,5-lactone 6-phosphate + NADPH + H+ (R02736, EC 1.1.1.363, 1.1.1.49). Catalysed by glucose-6-phosphate 1-dehydrogenase: BIU88_10200. Alternatively: beta-D-Glucose 6-phosphate + NAD+ <=> D-Glucono-1,5-lactone 6-phosphate + NADH + H+ (R10907, EC 1.1.1.363). Catalysed by glucose-6-phosphate 1-dehydrogenase: BIU88_10200.
Step 2: D-Glucono-1,5-lactone 6-phosphate <=> 6-Phospho-D-gluconate. D-Glucono-1,5-lactone 6-phosphate + H2O <=> 6-Phospho-D-gluconate (R02035, EC 3.1.1.31). Catalysed by 6-phosphogluconolactonase: BIU88_10180.
Step 3: 6-Phospho-D-gluconate <=> D-Ribulose 5-phosphate. 6-Phospho-D-gluconate + NADP+ <=> D-Ribulose 5-phosphate + CO2 + NADPH + H+ (R01528, EC 1.1.1.44). Catalysed by 6-phosphogluconate dehydrogenase: BIU88_10205. Alternatively: 6-Phospho-D-gluconate + NAD+ <=> D-Ribulose 5-phosphate + CO2 + NADH + H+ (R10221, EC 1.1.1.343). Catalysed by 6-phosphogluconate dehydrogenase: BIU88_10205.
Step 4: D-Ribulose 5-phosphate <=> D-Xylulose 5-phosphate (R01529, EC 5.1.3.1). Catalysed by ribulose-phosphate 3-epimerase: BIU88_02340.
Step 5: From the product of step 3: D-Ribulose 5-phosphate <=> D-Ribose 5-phosphate. D-Ribose 5-phosphate <=> D-Ribulose 5-phosphate (R01056, EC 5.3.1.6). Catalysed by ribose 5-phosphate isomerase B: BIU88_05860.
Step 6: D-Ribose 5-phosphate + D-Xylulose 5-phosphate <=> Sedoheptulose 7-phosphate + D-Glyceraldehyde 3-phosphate. Sedoheptulose 7-phosphate + D-Glyceraldehyde 3-phosphate <=> D-Ribose 5-phosphate + D-Xylulose 5-phosphate (R01641, EC 2.2.1.1). Catalysed by transketolase: BIU88_06290, BIU88_07095, BIU88_10175.
Step 7: Sedoheptulose 7-phosphate + D-Glyceraldehyde 3-phosphate <=> D-Erythrose 4-phosphate + D-Fructose 6-phosphate (R08575, EC 2.2.1.2). Catalysed by transaldolase: BIU88_12420.
Step 8: D-Erythrose 4-phosphate + D-Xylulose 5-phosphate <=> D-Fructose 6-phosphate + D-Glyceraldehyde 3-phosphate. D-Fructose 6-phosphate + D-Glyceraldehyde 3-phosphate <=> D-Erythrose 4-phosphate + D-Xylulose 5-phosphate (R01067, EC 2.2.1.1). Catalysed by transketolase: BIU88_06290, BIU88_07095, BIU88_10175.
Step 9: D-Fructose 6-phosphate <=> alpha-D-Glucose 6-phosphate. alpha-D-Glucose 6-phosphate <=> D-Fructose 6-phosphate (R13199, EC 5.3.1.9). Catalysed by glucose-6-phosphate isomerase: BIU88_06155.
Step 10: alpha-D-Glucose 6-phosphate <=> beta-D-Glucose 6-phosphate (R02739, EC 5.3.1.9). Catalysed by glucose-6-phosphate isomerase: BIU88_06155.

[Valine/isoleucine biosynthesis, pyruvate => valine / 2-oxobutanoate => isoleucine (module M00019, complete in this genome)]
Step 1: Pyruvate <=> (S)-2-Acetolactate. (S)-2-Acetolactate + CO2 <=> 2 Pyruvate (R00226, EC 2.2.1.6). Catalysed by acetolactate synthase I/II/III large subunit: BIU88_07910; acetolactate synthase I/III small subunit: BIU88_07915.
Step 2: (S)-2-Acetolactate <=> 3-Hydroxy-3-methyl-2-oxobutanoic acid (R05071, EC 1.1.1.86). Catalysed by ketol-acid reductoisomerase: BIU88_07920.
Step 3: 3-Hydroxy-3-methyl-2-oxobutanoic acid => (R)-2,3-Dihydroxy-3-methylbutanoate. (R)-2,3-Dihydroxy-3-methylbutanoate + NADP+ <=> 3-Hydroxy-3-methyl-2-oxobutanoic acid + NADPH + H+ (R04440, EC 1.1.1.86). Catalysed by ketol-acid reductoisomerase: BIU88_07920.
  Alternative to steps 2-3: (S)-2-Acetolactate => (R)-2,3-Dihydroxy-3-methylbutanoate. (R)-2,3-Dihydroxy-3-methylbutanoate + NADP+ <=> (S)-2-Acetolactate + NADPH + H+ (R04439, EC 1.1.1.86). Catalysed by ketol-acid reductoisomerase: BIU88_07920.
Step 4: (R)-2,3-Dihydroxy-3-methylbutanoate <=> 3-Methyl-2-oxobutanoic acid. (R)-2,3-Dihydroxy-3-methylbutanoate <=> 3-Methyl-2-oxobutanoic acid + H2O (R04441, EC 4.2.1.9). Catalysed by dihydroxy-acid dehydratase: BIU88_07905.
Step 5: 3-Methyl-2-oxobutanoic acid <=> L-Valine. L-Valine + 2-Oxoglutarate <=> 3-Methyl-2-oxobutanoic acid + L-Glutamate (R01214, EC 2.6.1.42). Catalysed by branched-chain amino acid aminotransferase: BIU88_02670.
Step 6: New starting compound: 2-Oxobutanoate <=> (S)-2-Aceto-2-hydroxybutanoate. Pyruvate + 2-Oxobutanoate <=> (S)-2-Aceto-2-hydroxybutanoate + CO2 (R08648, EC 2.2.1.6). Catalysed by acetolactate synthase I/II/III large subunit: BIU88_07910; acetolactate synthase I/III small subunit: BIU88_07915.
Step 7: (S)-2-Aceto-2-hydroxybutanoate <=> (R)-3-Hydroxy-3-methyl-2-oxopentanoate (R05069, EC 1.1.1.86). Catalysed by ketol-acid reductoisomerase: BIU88_07920.
Step 8: (R)-3-Hydroxy-3-methyl-2-oxopentanoate => (R)-2,3-Dihydroxy-3-methylpentanoate. (R)-2,3-Dihydroxy-3-methylpentanoate + NADP+ <=> (R)-3-Hydroxy-3-methyl-2-oxopentanoate + NADPH + H+ (R05068, EC 1.1.1.86). Catalysed by ketol-acid reductoisomerase: BIU88_07920.
Step 9: (R)-2,3-Dihydroxy-3-methylpentanoate <=> (S)-3-Methyl-2-oxopentanoic acid. (R)-2,3-Dihydroxy-3-methylpentanoate <=> (S)-3-Methyl-2-oxopentanoic acid + H2O (R05070, EC 4.2.1.9). Catalysed by dihydroxy-acid dehydratase: BIU88_07905.
Step 10: (S)-3-Methyl-2-oxopentanoic acid <=> L-Isoleucine. L-Isoleucine + 2-Oxoglutarate <=> (S)-3-Methyl-2-oxopentanoic acid + L-Glutamate (R02199, EC 2.6.1.42). Catalysed by branched-chain amino acid aminotransferase: BIU88_02670.

[Gluconeogenesis, oxaloacetate => fructose-6P (module M00003, complete in this genome)]
Step 1: Oxaloacetate <=> Phosphoenolpyruvate. GTP + Oxaloacetate <=> GDP + Phosphoenolpyruvate + CO2 (R00431, EC 4.1.1.32). Catalysed by phosphoenolpyruvate carboxykinase (GTP): BIU88_11180. Alternatively: ITP + Oxaloacetate <=> IDP + Phosphoenolpyruvate + CO2 (R00726, EC 4.1.1.32). Catalysed by phosphoenolpyruvate carboxykinase (GTP): BIU88_11180.
Step 2: Phosphoenolpyruvate <=> 2-Phospho-D-glycerate. 2-Phospho-D-glycerate <=> Phosphoenolpyruvate + H2O (R00658, EC 4.2.1.11). Catalysed by enolase 1/2/3: BIU88_00320.
Step 3: 2-Phospho-D-glycerate <=> 3-Phospho-D-glycerate (R01518, EC 5.4.2.11). Catalysed by 2,3-bisphosphoglycerate-dependent phosphoglycerate mutase: gpmA (BIU88_09755).
Step 4: 3-Phospho-D-glycerate <=> 3-Phospho-D-glyceroyl phosphate. ATP + 3-Phospho-D-glycerate <=> ADP + 3-Phospho-D-glyceroyl phosphate (R01512, EC 2.7.2.3). Catalysed by phosphoglycerate kinase: BIU88_12640.
Step 5: 3-Phospho-D-glyceroyl phosphate <=> D-Glyceraldehyde 3-phosphate. D-Glyceraldehyde 3-phosphate + Orthophosphate + NAD+ <=> 3-Phospho-D-glyceroyl phosphate + NADH + H+ (R01061, EC 1.2.1.12). Catalysed by glyceraldehyde 3-phosphate dehydrogenase (phosphorylating): BIU88_03275.
Step 6: D-Glyceraldehyde 3-phosphate <=> Glycerone phosphate (R01015, EC 5.3.1.1). Catalysed by triosephosphate isomerase (TIM): BIU88_03470.
Step 7: Glycerone phosphate + D-Glyceraldehyde 3-phosphate <=> D-Fructose 1,6-bisphosphate. D-Fructose 1,6-bisphosphate <=> Glycerone phosphate + D-Glyceraldehyde 3-phosphate (R01068, EC 4.1.2.13). Catalysed by fructose-bisphosphate aldolase, class II: BIU88_05845.
Step 8: D-Fructose 1,6-bisphosphate <=> D-Fructose 6-phosphate. D-Fructose 1,6-bisphosphate + H2O <=> D-Fructose 6-phosphate + Orthophosphate (R00762, EC 3.1.3.11). Catalysed by fructose-1,6-bisphosphatase I: BIU88_01770.

[Menaquinone biosynthesis, chorismate (+ polyprenyl-PP) => menaquinol (module M00116, complete in this genome)]
Step 1: Chorismate <=> Isochorismate (R01717, EC 5.4.4.2). Catalysed by menaquinone-specific isochorismate synthase: BIU88_09940.
Step 2: Isochorismate <=> 2-Succinyl-5-enolpyruvyl-6-hydroxy-3-cyclohexene-1-carboxylate. Isochorismate + 2-Oxoglutarate <=> 2-Succinyl-5-enolpyruvyl-6-hydroxy-3-cyclohexene-1-carboxylate + CO2 (R08165, EC 2.2.1.9). Catalysed by 2-succinyl-5-enolpyruvyl-6-hydroxy-3-cyclohexene-1-carboxylate synthase: BIU88_09945.
Step 3: 2-Succinyl-5-enolpyruvyl-6-hydroxy-3-cyclohexene-1-carboxylate <=> (1R,6R)-6-Hydroxy-2-succinylcyclohexa-2,4-diene-1-carboxylate. 2-Succinyl-5-enolpyruvyl-6-hydroxy-3-cyclohexene-1-carboxylate <=> (1R,6R)-6-Hydroxy-2-succinylcyclohexa-2,4-diene-1-carboxylate + Pyruvate (R08166, EC 4.2.99.20). Catalysed by 2-succinyl-6-hydroxy-2,4-cyclohexadiene-1-carboxylate synthase: BIU88_10000.
Step 4: (1R,6R)-6-Hydroxy-2-succinylcyclohexa-2,4-diene-1-carboxylate <=> 2-Succinylbenzoate. 2-Succinylbenzoate + H2O <=> (1R,6R)-6-Hydroxy-2-succinylcyclohexa-2,4-diene-1-carboxylate (R04031, EC 4.2.1.113). Catalysed by o-succinylbenzoate synthase: BIU88_10025.
Step 5: 2-Succinylbenzoate <=> 2-Succinylbenzoyl-CoA. ATP + 2-Succinylbenzoate + CoA <=> AMP + Diphosphate + 2-Succinylbenzoyl-CoA (R04030, EC 6.2.1.26). Catalysed by o-succinylbenzoate---CoA ligase: BIU88_10030.
Step 6: 2-Succinylbenzoyl-CoA <=> 1,4-Dihydroxy-2-naphthoyl-CoA. 2-Succinylbenzoyl-CoA <=> 1,4-Dihydroxy-2-naphthoyl-CoA + H2O (R07263, EC 4.1.3.36). Catalysed by naphthoate synthase: BIU88_10020.
Step 7: 1,4-Dihydroxy-2-naphthoyl-CoA <=> 1,4-Dihydroxy-2-naphthoate. 1,4-Dihydroxy-2-naphthoyl-CoA + H2O <=> 1,4-Dihydroxy-2-naphthoate + CoA (R07262, EC 3.1.2.28). Catalysed by 1,4-dihydroxy-2-naphthoyl-CoA hydrolase: BIU88_04220.
Step 8: 1,4-Dihydroxy-2-naphthoate + all-trans-Polyprenyl diphosphate <=> Demethylmenaquinol. all-trans-Polyprenyl diphosphate + 1,4-Dihydroxy-2-naphthoate <=> Demethylmenaquinol + Diphosphate + CO2 (R10757, EC 2.5.1.74). Catalysed by 1,4-dihydroxy-2-naphthoate polyprenyltransferase: BIU88_02990.
Step 9: Demethylmenaquinol <=> Menaquinol. Demethylmenaquinol + S-Adenosyl-L-methionine <=> Menaquinol + S-Adenosyl-L-homocysteine (R09736, EC 2.1.1.163). Catalysed by demethylmenaquinone methyltransferase / 2-methoxy-6-polyprenyl-1,4-benzoquinol methylase: BIU88_09085.

[C5 isoprenoid biosynthesis, non-mevalonate pathway (module M00096, complete in this genome)]
Step 1: D-Glyceraldehyde 3-phosphate + Pyruvate <=> 1-Deoxy-D-xylulose 5-phosphate. Pyruvate + D-Glyceraldehyde 3-phosphate <=> 1-Deoxy-D-xylulose 5-phosphate + CO2 (R05636, EC 2.2.1.7). Catalysed by 1-deoxy-D-xylulose-5-phosphate synthase: BIU88_01635.
Step 2: 1-Deoxy-D-xylulose 5-phosphate <=> 2-C-Methyl-D-erythritol 4-phosphate. 2-C-Methyl-D-erythritol 4-phosphate + NADP+ <=> 1-Deoxy-D-xylulose 5-phosphate + NADPH + H+ (R05688, EC 1.1.1.267). Catalysed by 1-deoxy-D-xylulose-5-phosphate reductoisomerase: BIU88_00200.
Step 3: 2-C-Methyl-D-erythritol 4-phosphate <=> 4-(Cytidine 5'-diphospho)-2-C-methyl-D-erythritol. 2-C-Methyl-D-erythritol 4-phosphate + CTP <=> 4-(Cytidine 5'-diphospho)-2-C-methyl-D-erythritol + Diphosphate (R05633, EC 2.7.7.60). Catalysed by 2-C-methyl-D-erythritol 4-phosphate cytidylyltransferase: BIU88_04235.
Step 4: 4-(Cytidine 5'-diphospho)-2-C-methyl-D-erythritol <=> 2-Phospho-4-(cytidine 5'-diphospho)-2-C-methyl-D-erythritol. 4-(Cytidine 5'-diphospho)-2-C-methyl-D-erythritol + ATP <=> 2-Phospho-4-(cytidine 5'-diphospho)-2-C-methyl-D-erythritol + ADP (R05634, EC 2.7.1.148). Catalysed by 4-diphosphocytidyl-2-C-methyl-D-erythritol kinase: BIU88_03210.
Step 5: 2-Phospho-4-(cytidine 5'-diphospho)-2-C-methyl-D-erythritol <=> 2-C-Methyl-D-erythritol 2,4-cyclodiphosphate. 2-Phospho-4-(cytidine 5'-diphospho)-2-C-methyl-D-erythritol <=> 2-C-Methyl-D-erythritol 2,4-cyclodiphosphate + CMP (R05637, EC 4.6.1.12). Catalysed by 2-C-methyl-D-erythritol 2,4-cyclodiphosphate synthase: BIU88_02685.
Step 6: 2-C-Methyl-D-erythritol 2,4-cyclodiphosphate <=> 1-Hydroxy-2-methyl-2-butenyl 4-diphosphate. 2-C-Methyl-D-erythritol 2,4-cyclodiphosphate + 2 Reduced ferredoxin <=> 1-Hydroxy-2-methyl-2-butenyl 4-diphosphate + H2O + 2 Oxidized ferredoxin (R08689, EC 1.17.7.1). Catalysed by (E)-4-hydroxy-3-methylbut-2-enyl-diphosphate synthase: BIU88_00330. Alternatively: 1-Hydroxy-2-methyl-2-butenyl 4-diphosphate + H2O + Oxidized flavodoxin <=> 2-C-Methyl-D-erythritol 2,4-cyclodiphosphate + Reduced flavodoxin (R10859, EC 1.17.7.3). Catalysed by (E)-4-hydroxy-3-methylbut-2-enyl-diphosphate synthase: BIU88_00330.
Step 7: 1-Hydroxy-2-methyl-2-butenyl 4-diphosphate <=> Isopentenyl diphosphate. 1-Hydroxy-2-methyl-2-butenyl 4-diphosphate + 2 Reduced ferredoxin + 2 H+ <=> Isopentenyl diphosphate + 2 Oxidized ferredoxin + H2O (R05884, EC 1.17.7.4). Catalysed by 4-hydroxy-3-methylbut-2-en-1-yl diphosphate reductase: BIU88_01305.
Step 8: Isopentenyl diphosphate <=> Dimethylallyl diphosphate (R01123, EC 5.3.3.2). Catalysed by isopentenyl-diphosphate Delta-isomerase: BIU88_01145.

[PreQ1 biosynthesis, GTP => 7-Aminomethyl-7-deazaguanine (module M00988, complete in this genome)]
Step 1: GTP <=> Formamidopyrimidine nucleoside triphosphate. GTP + H2O <=> Formamidopyrimidine nucleoside triphosphate (R00428, EC 3.5.4.16). Catalysed by GTP cyclohydrolase IA: BIU88_07220.
Step 2: Formamidopyrimidine nucleoside triphosphate <=> 2,5-Diaminopyrimidine nucleoside triphosphate. Formamidopyrimidine nucleoside triphosphate + H2O <=> 2,5-Diaminopyrimidine nucleoside triphosphate + Formate (R05046, EC 3.5.4.16). Catalysed by GTP cyclohydrolase IA: BIU88_07220.
Step 3: 2,5-Diaminopyrimidine nucleoside triphosphate <=> 2,5-Diamino-6-(5'-triphosphoryl-3',4'-trihydroxy-2'-oxopentyl)-amino-4-oxopyrimidine (R05048, EC 3.5.4.16). Catalysed by GTP cyclohydrolase IA: BIU88_07220.
Step 4: 2,5-Diamino-6-(5'-triphosphoryl-3',4'-trihydroxy-2'-oxopentyl)-amino-4-oxopyrimidine <=> 7,8-Dihydroneopterin 3'-triphosphate. 7,8-Dihydroneopterin 3'-triphosphate + H2O <=> 2,5-Diamino-6-(5'-triphosphoryl-3',4'-trihydroxy-2'-oxopentyl)-amino-4-oxopyrimidine (R04639, EC 3.5.4.16). Catalysed by GTP cyclohydrolase IA: BIU88_07220.
Step 5: 7,8-Dihydroneopterin 3'-triphosphate <=> 6-Carboxy-5,6,7,8-tetrahydropterin. 7,8-Dihydroneopterin 3'-triphosphate + H2O <=> 6-Carboxy-5,6,7,8-tetrahydropterin + Acetaldehyde + Triphosphate (R09959, EC 4.1.2.50). Catalysed by 6-pyruvoyltetrahydropterin/6-carboxytetrahydropterin synthase: BIU88_03520, BIU88_07215.
Step 6: 6-Carboxy-5,6,7,8-tetrahydropterin <=> 7-Carboxy-7-carbaguanine. 6-Carboxy-5,6,7,8-tetrahydropterin <=> 7-Carboxy-7-carbaguanine + Ammonia (R10002, EC 4.3.99.3). Catalysed by 7-carboxy-7-deazaguanine synthase: BIU88_01500.
Step 7: 7-Carboxy-7-carbaguanine <=> 7-Cyano-7-carbaguanine. 2 ATP + Ammonia + 7-Carboxy-7-carbaguanine <=> 2 AMP + 2 Diphosphate + 7-Cyano-7-carbaguanine (R09978, EC 6.3.4.20). Catalysed by 7-cyano-7-deazaguanine synthase: BIU88_08425.
Step 8: 7-Cyano-7-carbaguanine <=> 7-Aminomethyl-7-carbaguanine. 7-Aminomethyl-7-carbaguanine + 2 NADP+ <=> 7-Cyano-7-carbaguanine + 2 NADPH + 2 H+ (R07605, EC 1.7.1.13). Catalysed by 7-cyano-7-deazaguanine reductase: BIU88_02500.
